Pathway: 2-Oxocarboxylic acid metabolism - Tepidibacter hydrothermalis
KEGG pathway thyr01210
Organism: Tepidibacter hydrothermalis (Prokaryotes > Bacteria > Clostridia > Tepidibacter)
Genes are placed on KEGG's reference pathway by orthology. The organism may not use every step.
Class: Pathway map

2-Oxocarboxylic acids, also called 2-oxo acids and alpha-keto acids, are the most elementary set of metabolites that includes pyruvate (2-oxopropanoate), 2-oxobutanoate, oxaloacetate (2-oxosuccinate) and 2-oxoglutarate. This diagram illustrates the architecture of chain extension and modification reaction modules for 2-oxocarboxylic acids. The chain extension module RM001 is a tricarboxylic pathway where acetyl-CoA derived carbon is used to extend the chain length by one. The chain modification modules RM002 (including RM032) and RM033, together with a reductive amination step (RC00006 or RC00036), generate basic and branched-chain amino acids, respectively. The modification module RM030 is used in the biosynthesis of glucosinolates, a class of plant secondary metabolites, for conversion to oxime followed by addition of thio-glucose moiety. Furthermore, the chain extension from 2-oxoadipate to 2-oxosuberate is followed by coenzyme B biosynthesis in methonogenic archaea.

## Ornithine biosynthesis, glutamate => ornithine (module M00028, complete in this genome)
1. L-Glutamate => N-Acetyl-L-glutamate. Acetyl-CoA + L-Glutamate <=> CoA + N-Acetyl-L-glutamate (R00259, EC 2.3.1.1). Catalysed by glutamate N-acetyltransferase / amino-acid N-acetyltransferase: argJ (P4S50_09535).
2. N-Acetyl-L-glutamate => N-Acetyl-L-glutamate 5-phosphate. ATP + N-Acetyl-L-glutamate <=> ADP + N-Acetyl-L-glutamate 5-phosphate (R02649, EC 2.7.2.8). Catalysed by acetylglutamate kinase: argB (P4S50_09525).
3. N-Acetyl-L-glutamate 5-phosphate => N-Acetyl-L-glutamate 5-semialdehyde. N-Acetyl-L-glutamate 5-semialdehyde + Orthophosphate + NADP+ <=> N-Acetyl-L-glutamate 5-phosphate + NADPH + H+ (R03443, EC 1.2.1.38). Catalysed by N-acetyl-gamma-glutamyl-phosphate reductase: argC (P4S50_09530).
4. N-Acetyl-L-glutamate 5-semialdehyde => N-Acetylornithine. N-Acetylornithine + 2-Oxoglutarate <=> N-Acetyl-L-glutamate 5-semialdehyde + L-Glutamate (R02283, EC 2.6.1.11). Catalysed by acetylornithine/N-succinyldiaminopimelate aminotransferase: P4S50_09515.
5. N-Acetylornithine => L-Ornithine. N-Acetylornithine + L-Glutamate <=> L-Ornithine + N-Acetyl-L-glutamate (R02282, EC 2.3.1.35). Catalysed by glutamate N-acetyltransferase / amino-acid N-acetyltransferase: argJ.

## Citrate cycle, first carbon oxidation, oxaloacetate => 2-oxoglutarate (module M00010, complete in this genome)
1. Oxaloacetate + Acetyl-CoA => Citrate. Citrate + CoA <=> Acetyl-CoA + H2O + Oxaloacetate (R00351, EC 2.3.3.3). Catalysed by citrate (Re)-synthase: P4S50_10710.
2. Citrate => Isocitrate. Citrate <=> cis-Aconitate + H2O (R01325, EC 4.2.1.3). Catalysed by aconitate hydratase: P4S50_10705. Then: Isocitrate <=> cis-Aconitate + H2O (R01900, EC 4.2.1.3). Catalysed by aconitate hydratase: P4S50_10705. Alternatively: Citrate <=> Isocitrate (R01324, EC 4.2.1.3). Catalysed by aconitate hydratase: P4S50_10705.
3. Isocitrate => 2-Oxoglutarate. Isocitrate + NAD+ <=> 2-Oxoglutarate + CO2 + NADH + H+ (R00709, EC 1.1.1.41). Catalysed by isocitrate dehydrogenase (NAD+): P4S50_10700.

## Pyruvate oxidation, pyruvate => acetyl-CoA (module M00307, complete in this genome)
1. Pyruvate + Thiamin diphosphate => 2-(alpha-Hydroxyethyl)thiamine diphosphate. Pyruvate + Thiamin diphosphate <=> 2-(alpha-Hydroxyethyl)thiamine diphosphate + CO2 (R00014, EC 2.2.1.6). Catalysed by acetolactate synthase I/II/III large subunit: P4S50_12935, ilvB (P4S50_15730).
2. 2-(alpha-Hydroxyethyl)thiamine diphosphate + Enzyme N6-(lipoyl)lysine => [Dihydrolipoyllysine-residue acetyltransferase] S-acetyldihydrolipoyllysine + Thiamin diphosphate. Reaction R03270. No gene is listed for this step.
3. [Dihydrolipoyllysine-residue acetyltransferase] S-acetyldihydrolipoyllysine => Acetyl-CoA + Enzyme N6-(dihydrolipoyl)lysine. Reaction R02569. No gene is listed for this step.
  Alternative to steps 1-3: Pyruvate => Acetyl-CoA. Pyruvate + CoA + NAD+ <=> Acetyl-CoA + CO2 + NADH + H+ (R00209, EC 1.2.1.104). Catalysed by dihydrolipoyl dehydrogenase: lpdA (P4S50_02460), P4S50_13300, lpdA (P4S50_13895). Alternatively: 2 Reduced ferredoxin + Acetyl-CoA + CO2 + 2 H+ <=> 2 Oxidized ferredoxin + Pyruvate + CoA (R01196, EC 1.2.7.1, 1.2.7.11). Catalysed by 2-oxoglutarate/2-oxoacid ferredoxin oxidoreductase subunit alpha: P4S50_08695, P4S50_17195; 2-oxoglutarate/2-oxoacid ferredoxin oxidoreductase subunit beta: P4S50_08690, P4S50_17190; pyruvate-ferredoxin/flavodoxin oxidoreductase: nifJ (P4S50_12405). Alternatively: Pyruvate + CoA + Oxidized flavodoxin <=> Acetyl-CoA + CO2 + Reduced flavodoxin (R10866, EC 1.2.8.1). Catalysed by pyruvate-ferredoxin/flavodoxin oxidoreductase: nifJ.
4. Enzyme N6-(dihydrolipoyl)lysine => Enzyme N6-(lipoyl)lysine. Enzyme N6-(dihydrolipoyl)lysine + NAD+ <=> Enzyme N6-(lipoyl)lysine + NADH + H+ (R07618, EC 1.8.1.4). Catalysed by dihydrolipoyl dehydrogenase: lpdA, P4S50_13300.

## Valine/isoleucine biosynthesis, pyruvate => valine / 2-oxobutanoate => isoleucine (module M00019, partly present)
1. Pyruvate => (S)-2-Acetolactate. (S)-2-Acetolactate + CO2 <=> 2 Pyruvate (R00226, EC 2.2.1.6). Catalysed by acetolactate synthase I/II/III large subunit: P4S50_12935, ilvB.
2. (S)-2-Acetolactate <=> 3-Hydroxy-3-methyl-2-oxobutanoic acid (R05071, EC 1.1.1.86). Catalysed by ketol-acid reductoisomerase: ilvC (P4S50_15740).
3. 3-Hydroxy-3-methyl-2-oxobutanoic acid => (R)-2,3-Dihydroxy-3-methylbutanoate. (R)-2,3-Dihydroxy-3-methylbutanoate + NADP+ <=> 3-Hydroxy-3-methyl-2-oxobutanoic acid + NADPH + H+ (R04440, EC 1.1.1.86). Catalysed by ketol-acid reductoisomerase: ilvC.
  Alternative to steps 2-3: (S)-2-Acetolactate => (R)-2,3-Dihydroxy-3-methylbutanoate. (R)-2,3-Dihydroxy-3-methylbutanoate + NADP+ <=> (S)-2-Acetolactate + NADPH + H+ (R04439, EC 1.1.1.86). Catalysed by ketol-acid reductoisomerase: ilvC.
4. (R)-2,3-Dihydroxy-3-methylbutanoate => 3-Methyl-2-oxobutanoic acid. (R)-2,3-Dihydroxy-3-methylbutanoate <=> 3-Methyl-2-oxobutanoic acid + H2O (R04441, EC 4.2.1.9). Catalysed by dihydroxy-acid dehydratase: ilvD (P4S50_15735).
5. 3-Methyl-2-oxobutanoic acid <=> L-Valine. L-Valine + 2-Oxoglutarate <=> 3-Methyl-2-oxobutanoic acid + L-Glutamate (R01214, EC 2.6.1.42). Catalysed by branched-chain amino acid aminotransferase: P4S50_08465.
6. New starting compound: 2-Oxobutanoate => (S)-2-Aceto-2-hydroxybutanoate. Pyruvate + 2-Oxobutanoate <=> (S)-2-Aceto-2-hydroxybutanoate + CO2 (R08648, EC 2.2.1.6). Catalysed by acetolactate synthase I/II/III large subunit: P4S50_12935, ilvB.
7. (S)-2-Aceto-2-hydroxybutanoate <=> (R)-3-Hydroxy-3-methyl-2-oxopentanoate (R05069, EC 1.1.1.86). Catalysed by ketol-acid reductoisomerase: ilvC.
8. (R)-3-Hydroxy-3-methyl-2-oxopentanoate => (R)-2,3-Dihydroxy-3-methylpentanoate. (R)-2,3-Dihydroxy-3-methylpentanoate + NADP+ <=> (R)-3-Hydroxy-3-methyl-2-oxopentanoate + NADPH + H+ (R05068, EC 1.1.1.86). Catalysed by ketol-acid reductoisomerase: ilvC.
9. (R)-2,3-Dihydroxy-3-methylpentanoate => (S)-3-Methyl-2-oxopentanoic acid. (R)-2,3-Dihydroxy-3-methylpentanoate <=> (S)-3-Methyl-2-oxopentanoic acid + H2O (R05070, EC 4.2.1.9). Catalysed by dihydroxy-acid dehydratase: ilvD.
10. (S)-3-Methyl-2-oxopentanoic acid <=> L-Isoleucine. L-Isoleucine + 2-Oxoglutarate <=> (S)-3-Methyl-2-oxopentanoic acid + L-Glutamate (R02199, EC 2.6.1.42). Catalysed by branched-chain amino acid aminotransferase: P4S50_08465.

## Further reactions
  L-Aspartate => 4-Phospho-L-aspartate. ATP + L-Aspartate <=> ADP + 4-Phospho-L-aspartate (R00480, EC 2.7.2.4). Catalysed by aspartate kinase: P4S50_03475, dapG (P4S50_06545), P4S50_10915.
  4-Phospho-L-aspartate => L-Aspartate 4-semialdehyde. L-Aspartate 4-semialdehyde + Orthophosphate + NADP+ <=> 4-Phospho-L-aspartate + NADPH + H+ (R02291, EC 1.2.1.11). Catalysed by aspartate-semialdehyde dehydrogenase: P4S50_03480, P4S50_04050.
  Links 2-Oxoglutarate + L-Phenylalanine and L-Glutamate + Phenylpyruvate. L-Phenylalanine + 2-Oxoglutarate <=> Phenylpyruvate + L-Glutamate (R00694, EC 2.6.1.1). Catalysed by aspartate aminotransferase: P4S50_08355, P4S50_08600, P4S50_17315.
  Links 2-Oxoglutarate + L-Tyrosine and L-Glutamate + 3-(4-Hydroxyphenyl)pyruvate. L-Tyrosine + 2-Oxoglutarate <=> 3-(4-Hydroxyphenyl)pyruvate + L-Glutamate (R00734, EC 2.6.1.1). Catalysed by aspartate aminotransferase: P4S50_08355, P4S50_08600, P4S50_17315.
  2-Oxoglutarate => Succinyl-CoA. 2 Reduced ferredoxin + Succinyl-CoA + CO2 + 2 H+ <=> 2 Oxidized ferredoxin + 2-Oxoglutarate + CoA (R01197, EC 1.2.7.11, 1.2.7.3). Catalysed by 2-oxoglutarate/2-oxoacid ferredoxin oxidoreductase subunit alpha: P4S50_08695, P4S50_17195; 2-oxoglutarate/2-oxoacid ferredoxin oxidoreductase subunit beta: P4S50_08690, P4S50_17190; 2-oxoglutarate ferredoxin oxidoreductase subunit delta: P4S50_08700, P4S50_17200; 2-oxoglutarate ferredoxin oxidoreductase subunit gamma: P4S50_08685, P4S50_17185.
  2-Oxoglutarate => Succinyl-CoA. 2-Oxoglutarate + CoA + NAD+ <=> Succinyl-CoA + CO2 + NADH + H+ (R08549, EC 1.2.1.105). Catalysed by dihydrolipoyl dehydrogenase: lpdA, P4S50_13300.
  2-Oxoadipate => Glutaryl-CoA. 2-Oxoadipate + CoA + NAD+ <=> Glutaryl-CoA + CO2 + NADH + H+ (R01933, EC 1.2.1.-). Catalysed by dihydrolipoyl dehydrogenase: lpdA, P4S50_13300.
  2-Oxoadipate <=> L-2-Aminoadipate. L-2-Aminoadipate + 2-Oxoglutarate <=> 2-Oxoadipate + L-Glutamate (R01939, EC 2.6.1.39). Catalysed by 2-aminoadipate transaminase: P4S50_18245.
  3-Methyl-2-oxobutanoic acid => 2-Methylpropanoyl-CoA. 3-Methyl-2-oxobutanoic acid + CoA + NAD+ <=> 2-Methylpropanoyl-CoA + CO2 + NADH + H+ (R01210, EC 1.2.1.25). Catalysed by dihydrolipoyl dehydrogenase: lpdA, P4S50_13300.
  2-Oxobutanoate <=> (S)-2-Aminobutanoate. (S)-2-Aminobutanoate + 2-Oxoglutarate <=> 2-Oxobutanoate + L-Glutamate (R10991, EC 2.6.1.42). Catalysed by branched-chain amino acid aminotransferase: P4S50_08465.
  (S)-3-Methyl-2-oxopentanoic acid => (S)-2-Methylbutanoyl-CoA. (S)-3-Methyl-2-oxopentanoic acid + CoA + NAD+ <=> (S)-2-Methylbutanoyl-CoA + CO2 + NADH + H+ (R03171, EC 1.2.1.25). Catalysed by dihydrolipoyl dehydrogenase: lpdA, P4S50_13300.
  Oxaloacetate <=> L-Aspartate. L-Aspartate + 2-Oxoglutarate <=> Oxaloacetate + L-Glutamate (R00355, EC 2.6.1.1). Catalysed by aspartate aminotransferase: P4S50_08355, P4S50_08600, P4S50_17315.
  4-Methyl-2-oxopentanoate <=> L-Leucine. L-Leucine + 2-Oxoglutarate <=> 4-Methyl-2-oxopentanoate + L-Glutamate (R01090, EC 2.6.1.42). Catalysed by branched-chain amino acid aminotransferase: P4S50_08465.
  4-Methyl-2-oxopentanoate => 3-Methylbutanoyl-CoA. 4-Methyl-2-oxopentanoate + CoA + NAD+ <=> 3-Methylbutanoyl-CoA + CO2 + NADH + H+ (R01651, EC 1.2.1.25). Catalysed by dihydrolipoyl dehydrogenase: lpdA, P4S50_13300.
  L-Alanine <=> Pyruvate. L-Alanine + Glyoxylate <=> Pyruvate + Glycine (R00369, EC 2.6.1.-). Catalysed by 2-aminoadipate transaminase: P4S50_18245.
  Links 2-Oxo-5-methylthiopentanoic acid and Homomethionine. 2-Oxo-5-methylthiopentanoic acid + L-Amino acid <=> Homomethionine + 2-Oxo acid (R08622, EC 2.6.1.-). Catalysed by branched-chain amino acid aminotransferase: P4S50_08465.
  Links 2-Oxo-6-methylthiohexanoic acid and Dihomomethionine. 2-Oxo-6-methylthiohexanoic acid + L-Amino acid <=> Dihomomethionine + 2-Oxo acid (R08626, EC 2.6.1.-). Catalysed by branched-chain amino acid aminotransferase: P4S50_08465.

## Modules complete in this genome
  Ornithine biosynthesis, glutamate => ornithine (M00028)
  Citrate cycle, first carbon oxidation, oxaloacetate => 2-oxoglutarate (M00010)
  Pyruvate oxidation, pyruvate => acetyl-CoA (M00307)
